MegaModel for ASV01125;seqs=10675;samples=14 from 1 members (ModelSEED/MicrobiomeNotebooks): Citric Acid Cycle
Organism: an organism or community that the file does not name
9 reactions and 13 genes.
The model file names no subsystems; reactions are grouped by the subsystem or pathway that their identifiers have in BiGG, VMH, KEGG or MetaCyc, so a group may be only a fragment of its pathway.

- Citrate <=> Isocitrate in the cytosol. Aconitase (EC 4.2.1.3), no gene assigned.
- Isocitrate + NADP+ => 2-Oxoglutarate + CO2 + NADPH in the cytosol. Isocitrate Dehydrogenase (NADP) (EC 1.1.1.42), no gene assigned.
- Citrate => Acetate + Oxaloacetate in the cytosol. Citrate Lyase (EC 4.1.3.6), encoded by CKV72_RS10925 or CKV72_RS10545 or CKV72_RS10920 or CKV72_RS10540 or CKV72_RS10930 or CKV72_RS10550.
- Acetyl-CoA + H2O + Oxaloacetate => Citrate + CoA + H+ in the cytosol. citrate synthase (EC 2.3.3.1, 2.3.3.16, 2.3.3.3), no gene assigned.
- L-malate + NAD+ <=> H+ + NADH + Oxaloacetate in the cytosol. Malate Dehydrogenase (EC 1.1.1.299, 1.1.1.37), no gene assigned.
- Fumarate + Menaquinol 8 => Succinate + Menaquinone 8 in the cytosol. fumarate reductase (EC 1.3.99.1), encoded by (CKV72_RS06375 or CKV72_RS06185 or CKV72_RS07755 or CKV72_RS06370 or CKV72_RS03190) and unknown genes.
- FAD + Succinate <=> FADH2 + Fumarate in the cytosol. succinate dehydrogenase (EC 1.3.5.2), encoded by CKV72_RS03190 or CKV72_RS06370 or CKV72_RS06375 or CKV72_RS06185 or CKV72_RS07755.
- 2-Demethylmenaquinol 8 + Fumarate => 2-Demethylmenaquinone 8 + Succinate in the cytosol. fumarate reductase (EC 1.3.99.1), encoded by unknown genes and (CKV72_RS07755 or CKV72_RS06185 or CKV72_RS06375 or CKV72_RS03190 or CKV72_RS06370) and unknown gene.
- Fumarate + H2O <=> L-malate in the cytosol. Fumarase (EC 4.2.1.2), encoded by CKV72_RS10940 or CKV72_RS10935.